# Naphthalene degradation - Arthrobacter sp. OVS8
KEGG pathway arto00626
Organism: Arthrobacter sp. OVS8 (Prokaryotes > Bacteria > Bacillati > Actinomycetota)
Derived from the reference map by orthology, which does not show that the pathway is active here.
Only part of this genome's gene assignments is listed here.
Class: Metabolism > Xenobiotics biodegradation and metabolism

[Reactions]
  1-Hydroxymethylnaphthalene => 1-Naphthaldehyde. 1-Hydroxymethylnaphthalene + NAD+ <=> 1-Naphthaldehyde + NADH + H+ (R06917, EC 1.1.1.1). Catalysed by alcohol dehydrogenase, propanol-preferring: adhP (PJ267_18890).
  (2-Naphthyl)methanol => 2-Naphthaldehyde. (2-Naphthyl)methanol + NAD+ <=> 2-Naphthaldehyde + NADH + H+ (R06927, EC 1.1.1.1). Catalysed by alcohol dehydrogenase, propanol-preferring: adhP.
